ABC transporter in Pseudomonas aeruginosa PAO1 (part 2 of 6)
Subsystem of genome-scale metabolic model for Pseudomonas aeruginosa PAO1 (medeirosfilho1/Integration-paeruginosa), a genome-scale metabolic model of Pseudomonas aeruginosa PAO1. It holds 197 reactions and 229 genes.

18. L-Valine import via ABC system (periplasm to cytosol, irreversible), EC 3.6.3.22
   H2O [cytosol] + ATP [cytosol] + L-Valine [periplasm] => ADP [cytosol] + Phosphate [cytosol] + H+ [cytosol] + L-Valine [cytosol]
   Genes: (braG and braF and braE and braD and braC) or (braG and braF and braE and braD and amiC) or (braG and braF and braE and braD and PA4913) or (braG and braF and braE and braC and PA4912) or (braG and braF and braE and amiC and PA4912) or (braG and braF and braE and PA4912 and PA4913) or (braG and braF and braD and braC and PA4911) or (braG and braF and braD and amiC and PA4911) or (braG and braF and braD and PA4911 and PA4913) or (braG and braF and braC and PA4911 and PA4912) or (braG and braF and amiC and PA4911 and PA4912) or (braG and braF and PA4911 and PA4912 and PA4913) or (braG and braE and braD and braC and PA4910) or (braG and braE and braD and amiC and PA4910) or (braG and braE and braD and PA4910 and PA4913) or (braG and braE and braC and PA4910 and PA4912) or (braG and braE and amiC and PA4910 and PA4912) or (braG and braE and PA4910 and PA4912 and PA4913) or (braG and braD and braC and PA4910 and PA4911) or (braG and braD and amiC and PA4910 and PA4911) or (braG and braD and PA4910 and PA4911 and PA4913) or (braG and braC and PA4910 and PA4911 and PA4912) or (braG and amiC and PA4910 and PA4911 and PA4912) or (braG and PA4910 and PA4911 and PA4912 and PA4913) or (braF and braE and braD and braC and PA4909) or (braF and braE and braD and amiC and PA4909) or (braF and braE and braD and PA4909 and PA4913) or (braF and braE and braC and PA4909 and PA4912) or (braF and braE and amiC and PA4909 and PA4912) or (braF and braE and PA4909 and PA4912 and PA4913) or (braF and braD and braC and PA4909 and PA4911) or (braF and braD and amiC and PA4909 and PA4911) or (braF and braD and PA4909 and PA4911 and PA4913) or (braF and braC and PA4909 and PA4911 and PA4912) or (braF and amiC and PA4909 and PA4911 and PA4912) or (braF and PA4909 and PA4911 and PA4912 and PA4913) or (braE and braD and braC and PA4909 and PA4910) or (braE and braD and amiC and PA4909 and PA4910) or (braE and braD and PA4909 and PA4910 and PA4913) or (braE and braC and PA4909 and PA4910 and PA4912) or (braE and amiC and PA4909 and PA4910 and PA4912) or (braE and PA4909 and PA4910 and PA4912 and PA4913) or (braD and braC and PA4909 and PA4910 and PA4911) or (braD and amiC and PA4909 and PA4910 and PA4911) or (braD and PA4909 and PA4910 and PA4911 and PA4913) or (braC and PA4909 and PA4910 and PA4911 and PA4912) or (amiC and PA4909 and PA4910 and PA4911 and PA4912) or (PA4909 and PA4910 and PA4911 and PA4912 and PA4913)
   Note: PROTEIN_ASSOCIATION: (BraC or PA4913 or AmiC) and (BraD or PA4912) and (BraE or PA4911) and (BraF or PA4910) and (BraG or PA4909)
PROTEIN_CLASS: 3.A.1.4
SOURCE: iMO1056|Opt208964
DGR: -6.82
DGR_ERROR: 0.72
KEGG: null
METACYC: 3.6.3.22-RXN.ce.metaexp.VAL_VAL
BIGG: VALabc
IMO1056: VALabc
KEGG_PATHWAY: null
METACYC_PATHWAY: null
MODELSEED_PATHWAY: null
REFERENCES: null

19. L-Threonine import via ABC system (periplasm to cytosol, irreversible), EC 3.6.3.21
   H2O [cytosol] + ATP [cytosol] + L-Threonine [periplasm] => ADP [cytosol] + Phosphate [cytosol] + H+ [cytosol] + L-Threonine [cytosol]
   Genes: (braG and braF and braE and braD and braC) or (braG and braF and braE and braD and amiC) or (braG and braF and braE and braD and PA4913) or (braG and braF and braE and braC and PA4912) or (braG and braF and braE and amiC and PA4912) or (braG and braF and braE and PA4912 and PA4913) or (braG and braF and braD and braC and PA4911) or (braG and braF and braD and amiC and PA4911) or (braG and braF and braD and PA4911 and PA4913) or (braG and braF and braC and PA4911 and PA4912) or (braG and braF and amiC and PA4911 and PA4912) or (braG and braF and PA4911 and PA4912 and PA4913) or (braG and braE and braD and braC and PA4910) or (braG and braE and braD and amiC and PA4910) or (braG and braE and braD and PA4910 and PA4913) or (braG and braE and braC and PA4910 and PA4912) or (braG and braE and amiC and PA4910 and PA4912) or (braG and braE and PA4910 and PA4912 and PA4913) or (braG and braD and braC and PA4910 and PA4911) or (braG and braD and amiC and PA4910 and PA4911) or (braG and braD and PA4910 and PA4911 and PA4913) or (braG and braC and PA4910 and PA4911 and PA4912) or (braG and amiC and PA4910 and PA4911 and PA4912) or (braG and PA4910 and PA4911 and PA4912 and PA4913) or (braF and braE and braD and braC and PA4909) or (braF and braE and braD and amiC and PA4909) or (braF and braE and braD and PA4909 and PA4913) or (braF and braE and braC and PA4909 and PA4912) or (braF and braE and amiC and PA4909 and PA4912) or (braF and braE and PA4909 and PA4912 and PA4913) or (braF and braD and braC and PA4909 and PA4911) or (braF and braD and amiC and PA4909 and PA4911) or (braF and braD and PA4909 and PA4911 and PA4913) or (braF and braC and PA4909 and PA4911 and PA4912) or (braF and amiC and PA4909 and PA4911 and PA4912) or (braF and PA4909 and PA4911 and PA4912 and PA4913) or (braE and braD and braC and PA4909 and PA4910) or (braE and braD and amiC and PA4909 and PA4910) or (braE and braD and PA4909 and PA4910 and PA4913) or (braE and braC and PA4909 and PA4910 and PA4912) or (braE and amiC and PA4909 and PA4910 and PA4912) or (braE and PA4909 and PA4910 and PA4912 and PA4913) or (braD and braC and PA4909 and PA4910 and PA4911) or (braD and amiC and PA4909 and PA4910 and PA4911) or (braD and PA4909 and PA4910 and PA4911 and PA4913) or (braC and PA4909 and PA4910 and PA4911 and PA4912) or (amiC and PA4909 and PA4910 and PA4911 and PA4912) or (PA4909 and PA4910 and PA4911 and PA4912 and PA4913)
   Note: PROTEIN_ASSOCIATION: (BraC or PA4913 or AmiC) and (BraD or PA4912) and (BraE or PA4911) and (BraF or PA4910) and (BraG or PA4909)
PROTEIN_CLASS: 3.A.1.4
SOURCE: iMO1056
DGR: -6.82
DGR_ERROR: 0.72
KEGG: null
METACYC: 3.6.3.21-RXN.ce.metaexp.THR_THR
BIGG: THRabc
IMO1056: THRabc
KEGG_PATHWAY: null
METACYC_PATHWAY: null
MODELSEED_PATHWAY: null
REFERENCES: null

20. Nitrate import via ABC system (periplasm to cytoplasm, irreversible), EC 3.6.3.26, 7.3.2.e
   H2O [cytosol] + ATP [cytosol] + Nitrate [periplasm] => ADP [cytosol] + Phosphate [cytosol] + H+ [cytosol] + Nitrate [cytosol]
   Genes: (PA1786 and PA2294 and PA2295) or (PA1786 and PA2294 and PA2307) or (PA1786 and PA2294 and PA2327) or (PA1786 and PA2294 and PA3512) or (PA1786 and PA2295 and PA2308) or (PA1786 and PA2295 and PA2329) or (PA1786 and PA2295 and PA3514) or (PA1786 and PA2307 and PA2308) or (PA1786 and PA2307 and PA2329) or (PA1786 and PA2307 and PA3514) or (PA1786 and PA2308 and PA2327) or (PA1786 and PA2308 and PA3512) or (PA1786 and PA2327 and PA2329) or (PA1786 and PA2327 and PA3514) or (PA1786 and PA2329 and PA3512) or (PA1786 and PA3512 and PA3514) or (PA2294 and PA2295 and PA2296) or (PA2294 and PA2295 and PA2309) or (PA2294 and PA2295 and PA2328) or (PA2294 and PA2295 and PA2599) or (PA2294 and PA2295 and PA3513) or (PA2294 and PA2296 and PA2307) or (PA2294 and PA2296 and PA2327) or (PA2294 and PA2296 and PA3512) or (PA2294 and PA2307 and PA2309) or (PA2294 and PA2307 and PA2328) or (PA2294 and PA2307 and PA2599) or (PA2294 and PA2307 and PA3513) or (PA2294 and PA2309 and PA2327) or (PA2294 and PA2309 and PA3512) or (PA2294 and PA2327 and PA2328) or (PA2294 and PA2327 and PA2599) or (PA2294 and PA2327 and PA3513) or (PA2294 and PA2328 and PA3512) or (PA2294 and PA2599 and PA3512) or (PA2294 and PA3512 and PA3513) or (PA2295 and PA2296 and PA2308) or (PA2295 and PA2296 and PA2329) or (PA2295 and PA2296 and PA3514) or (PA2295 and PA2308 and PA2309) or (PA2295 and PA2308 and PA2328) or (PA2295 and PA2308 and PA2599) or (PA2295 and PA2308 and PA3513) or (PA2295 and PA2309 and PA2329) or (PA2295 and PA2309 and PA3514) or (PA2295 and PA2328 and PA2329) or (PA2295 and PA2328 and PA3514) or (PA2295 and PA2329 and PA2599) or (PA2295 and PA2329 and PA3513) or (PA2295 and PA2599 and PA3514) or (PA2295 and PA3513 and PA3514) or (PA2296 and PA2307 and PA2308) or (PA2296 and PA2307 and PA2329) or (PA2296 and PA2307 and PA3514) or (PA2296 and PA2308 and PA2327) or (PA2296 and PA2308 and PA3512) or (PA2296 and PA2327 and PA2329) or (PA2296 and PA2327 and PA3514) or (PA2296 and PA2329 and PA3512) or (PA2296 and PA3512 and PA3514) or (PA2307 and PA2308 and PA2309) or (PA2307 and PA2308 and PA2328) or (PA2307 and PA2308 and PA2599) or (PA2307 and PA2308 and PA3513) or (PA2307 and PA2309 and PA2329) or (PA2307 and PA2309 and PA3514) or (PA2307 and PA2328 and PA2329) or (PA2307 and PA2328 and PA3514) or (PA2307 and PA2329 and PA2599) or (PA2307 and PA2329 and PA3513) or (PA2307 and PA2599 and PA3514) or (PA2307 and PA3513 and PA3514) or (PA2308 and PA2309 and PA2327) or (PA2308 and PA2309 and PA3512) or (PA2308 and PA2327 and PA2328) or (PA2308 and PA2327 and PA2599) or (PA2308 and PA2327 and PA3513) or (PA2308 and PA2328 and PA3512) or (PA2308 and PA2599 and PA3512) or (PA2308 and PA3512 and PA3513) or (PA2309 and PA2327 and PA2329) or (PA2309 and PA2327 and PA3514) or (PA2309 and PA2329 and PA3512) or (PA2309 and PA3512 and PA3514) or (PA2327 and PA2328 and PA2329) or (PA2327 and PA2328 and PA3514) or (PA2327 and PA2329 and PA2599) or (PA2327 and PA2329 and PA3513) or (PA2327 and PA2599 and PA3514) or (PA2327 and PA3513 and PA3514) or (PA2328 and PA2329 and PA3512) or (PA2328 and PA3512 and PA3514) or (PA2329 and PA2599 and PA3512) or (PA2329 and PA3512 and PA3513) or (PA2599 and PA3512 and PA3514) or (PA3512 and PA3513 and PA3514)
   Note: PROTEIN_ASSOCIATION: (PA2296 or PA2309 or PA2328 or PA2599 or PA3513 or PA1786) and (PA2295 or PA2307 or PA3512 or PA2327) and (PA2294 or PA2308 or PA2329 or PA3514)
PROTEIN_CLASS: 3.A.1.16|3.A.1.17
SOURCE: iMO1056|Opt208964
DGR: -6.82
DGR_ERROR: 0.72
KEGG: null
METACYC: 3.6.3.26-RXN.ce
BIGG: null
IMO1056: NO3abc
KEGG_PATHWAY: null
METACYC_PATHWAY: null
MODELSEED_PATHWAY: null
REFERENCES: null

21. Taurine import via ABC system (periplasm to cytoplasm, irreversible), EC 3.6.3.36, 3.A.1.17.-
   H2O [cytosol] + ATP [cytosol] + Taurine [periplasm] => ADP [cytosol] + Phosphate [cytosol] + H+ [cytosol] + Taurine [cytosol]
   Genes: PA3936 and PA3937 and PA3938
   Note: PROTEIN_ASSOCIATION: PA3938 and PA3936 and PA3937
PROTEIN_CLASS: 3.A.1.17.1|3.A.1.17.4
SOURCE: iMO1056|Opt208964
DGR: -6.82
DGR_ERROR: 0.72
KEGG: null
METACYC: 3.6.3.36-RXN.ce
BIGG: TAURabc
IMO1056: TAURabc
KEGG_PATHWAY: null
METACYC_PATHWAY: null
MODELSEED_PATHWAY: null
REFERENCES: null

22. Nickel import via ABC system (periplasm to cytoplasm, irreversible), EC 3.6.3.24, 7.2.2.i
   H2O [cytosol] + ATP [cytosol] + Ni2+ [periplasm] => ADP [cytosol] + Phosphate [cytosol] + H+ [cytosol] + Ni2+ [cytosol]
   Note: PROTEIN_ASSOCIATION: null
PROTEIN_CLASS: null
SOURCE: iMO1056
DGR: -6.82
DGR_ERROR: 0.72
KEGG: null
METACYC: null
BIGG: NIabc
IMO1056: NIabc
KEGG_PATHWAY: null
METACYC_PATHWAY: null
MODELSEED_PATHWAY: null
REFERENCES: null

23. Spermidine import via ABC system (periplasm to cytosol, irreversible), EC 3.6.3.31
   H2O [cytosol] + ATP [cytosol] + Spermidine [periplasm] => ADP [cytosol] + Phosphate [cytosol] + H+ [cytosol] + Spermidine [cytosol]
   Genes: (PA0203 and PA0204 and PA0205 and PA0206) or (PA0203 and PA0204 and PA0205 and PA0326) or (PA0203 and PA0204 and PA0205 and potA) or (PA0203 and PA0204 and PA0206 and PA0325) or (PA0203 and PA0204 and PA0206 and potB) or (PA0203 and PA0204 and PA0325 and PA0326) or (PA0203 and PA0204 and PA0325 and potA) or (PA0203 and PA0204 and PA0326 and potB) or (PA0203 and PA0204 and potA and potB) or (PA0203 and PA0205 and PA0206 and PA0324) or (PA0203 and PA0205 and PA0206 and potC) or (PA0203 and PA0205 and PA0324 and PA0326) or (PA0203 and PA0205 and PA0324 and potA) or (PA0203 and PA0205 and PA0326 and potC) or (PA0203 and PA0205 and potA and potC) or (PA0203 and PA0206 and PA0324 and PA0325) or (PA0203 and PA0206 and PA0324 and potB) or (PA0203 and PA0206 and PA0325 and potC) or (PA0203 and PA0206 and potB and potC) or (PA0203 and PA0324 and PA0325 and PA0326) or (PA0203 and PA0324 and PA0325 and potA) or (PA0203 and PA0324 and PA0326 and potB) or (PA0203 and PA0324 and potA and potB) or (PA0203 and PA0325 and PA0326 and potC) or (PA0203 and PA0325 and potA and potC) or (PA0203 and PA0326 and potB and potC) or (PA0203 and potA and potB and potC) or (PA0204 and PA0205 and PA0206 and PA0323) or (PA0204 and PA0205 and PA0206 and potD) or (PA0204 and PA0205 and PA0323 and PA0326) or (PA0204 and PA0205 and PA0323 and potA) or (PA0204 and PA0205 and PA0326 and potD) or (PA0204 and PA0205 and potA and potD) or (PA0204 and PA0206 and PA0323 and PA0325) or (PA0204 and PA0206 and PA0323 and potB) or (PA0204 and PA0206 and PA0325 and potD) or (PA0204 and PA0206 and potB and potD) or (PA0204 and PA0323 and PA0325 and PA0326) or (PA0204 and PA0323 and PA0325 and potA) or (PA0204 and PA0323 and PA0326 and potB) or (PA0204 and PA0323 and potA and potB) or (PA0204 and PA0325 and PA0326 and potD) or (PA0204 and PA0325 and potA and potD) or (PA0204 and PA0326 and potB and potD) or (PA0204 and potA and potB and potD) or (PA0205 and PA0206 and PA0323 and PA0324) or (PA0205 and PA0206 and PA0323 and potC) or (PA0205 and PA0206 and PA0324 and potD) or (PA0205 and PA0206 and potC and potD) or (PA0205 and PA0323 and PA0324 and PA0326) or (PA0205 and PA0323 and PA0324 and potA) or (PA0205 and PA0323 and PA0326 and potC) or (PA0205 and PA0323 and potA and potC) or (PA0205 and PA0324 and PA0326 and potD) or (PA0205 and PA0324 and potA and potD) or (PA0205 and PA0326 and potC and potD) or (PA0205 and potA and potC and potD) or (PA0206 and PA0323 and PA0324 and PA0325) or (PA0206 and PA0323 and PA0324 and potB) or (PA0206 and PA0323 and PA0325 and potC) or (PA0206 and PA0323 and potB and potC) or (PA0206 and PA0324 and PA0325 and potD) or (PA0206 and PA0324 and potB and potD) or (PA0206 and PA0325 and potC and potD) or (PA0206 and potB and potC and potD) or (PA0323 and PA0324 and PA0325 and PA0326) or (PA0323 and PA0324 and PA0325 and potA) or (PA0323 and PA0324 and PA0326 and potB) or (PA0323 and PA0324 and potA and potB) or (PA0323 and PA0325 and PA0326 and potC) or (PA0323 and PA0325 and potA and potC) or (PA0323 and PA0326 and potB and potC) or (PA0323 and potA and potB and potC) or (PA0324 and PA0325 and PA0326 and potD) or (PA0324 and PA0325 and potA and potD) or (PA0324 and PA0326 and potB and potD) or (PA0324 and potA and potB and potD) or (PA0325 and PA0326 and potC and potD) or (PA0325 and potA and potC and potD) or (PA0326 and potB and potC and potD) or (potA and potB and potC and potD)
   Note: PROTEIN_ASSOCIATION: (PotD or PA0323 or PA0203) and (PotC or PA0324 or PA0204) and (PotB or PA0325 or PA0205) and (PotA or PA0206 or PA0326)
PROTEIN_CLASS: 3.A.1.11.1
SOURCE: iMO1056|Opt208964
DGR: -6.82
DGR_ERROR: 0.72
KEGG: null
METACYC: null
BIGG: SPMDabc
IMO1056: SPMDabc
KEGG_PATHWAY: null
METACYC_PATHWAY: null
MODELSEED_PATHWAY: null
REFERENCES: null

24. Thiosulfate import via ABC system (periplasm to cytoplasm, irreversible), EC 3.6.3.25, 7.3.2.d
   H2O [cytosol] + ATP [cytosol] + H2S2O3 [periplasm] => ADP [cytosol] + Phosphate [cytosol] + H+ [cytosol] + H2S2O3 [cytosol]
   Genes: (cysA and cysW and cysT and sbp) or (cysA and cysW and cysT and cysP)
   Note: PROTEIN_ASSOCIATION: (Sbp or CysP) and CysT and CysW and CysA
PROTEIN_CLASS: 3.A.1.6.1|3.A.1.6.3
SOURCE: Opt208964
DGR: -6.82
DGR_ERROR: 0.72
KEGG: null
METACYC: null
BIGG: TSULabc
IMO1056: null
KEGG_PATHWAY: null
METACYC_PATHWAY: null
MODELSEED_PATHWAY: null
REFERENCES: null

25. L-Isoleucine import via ABC system (periplasm to cytosol, irreversible), EC 3.6.3.22
   H2O [cytosol] + ATP [cytosol] + L-Isoleucine [periplasm] => ADP [cytosol] + Phosphate [cytosol] + H+ [cytosol] + L-Isoleucine [cytosol]
   Genes: (braG and braF and braE and braD and braC) or (braG and braF and braE and braD and amiC) or (braG and braF and braE and braD and PA4913) or (braG and braF and braE and braC and PA4912) or (braG and braF and braE and amiC and PA4912) or (braG and braF and braE and PA4912 and PA4913) or (braG and braF and braD and braC and PA4911) or (braG and braF and braD and amiC and PA4911) or (braG and braF and braD and PA4911 and PA4913) or (braG and braF and braC and PA4911 and PA4912) or (braG and braF and amiC and PA4911 and PA4912) or (braG and braF and PA4911 and PA4912 and PA4913) or (braG and braE and braD and braC and PA4910) or (braG and braE and braD and amiC and PA4910) or (braG and braE and braD and PA4910 and PA4913) or (braG and braE and braC and PA4910 and PA4912) or (braG and braE and amiC and PA4910 and PA4912) or (braG and braE and PA4910 and PA4912 and PA4913) or (braG and braD and braC and PA4910 and PA4911) or (braG and braD and amiC and PA4910 and PA4911) or (braG and braD and PA4910 and PA4911 and PA4913) or (braG and braC and PA4910 and PA4911 and PA4912) or (braG and amiC and PA4910 and PA4911 and PA4912) or (braG and PA4910 and PA4911 and PA4912 and PA4913) or (braF and braE and braD and braC and PA4909) or (braF and braE and braD and amiC and PA4909) or (braF and braE and braD and PA4909 and PA4913) or (braF and braE and braC and PA4909 and PA4912) or (braF and braE and amiC and PA4909 and PA4912) or (braF and braE and PA4909 and PA4912 and PA4913) or (braF and braD and braC and PA4909 and PA4911) or (braF and braD and amiC and PA4909 and PA4911) or (braF and braD and PA4909 and PA4911 and PA4913) or (braF and braC and PA4909 and PA4911 and PA4912) or (braF and amiC and PA4909 and PA4911 and PA4912) or (braF and PA4909 and PA4911 and PA4912 and PA4913) or (braE and braD and braC and PA4909 and PA4910) or (braE and braD and amiC and PA4909 and PA4910) or (braE and braD and PA4909 and PA4910 and PA4913) or (braE and braC and PA4909 and PA4910 and PA4912) or (braE and amiC and PA4909 and PA4910 and PA4912) or (braE and PA4909 and PA4910 and PA4912 and PA4913) or (braD and braC and PA4909 and PA4910 and PA4911) or (braD and amiC and PA4909 and PA4910 and PA4911) or (braD and PA4909 and PA4910 and PA4911 and PA4913) or (braC and PA4909 and PA4910 and PA4911 and PA4912) or (amiC and PA4909 and PA4910 and PA4911 and PA4912) or (PA4909 and PA4910 and PA4911 and PA4912 and PA4913)
   Note: PROTEIN_ASSOCIATION: (BraC or PA4913 or AmiC) and (BraD or PA4912) and (BraE or PA4911) and (BraF or PA4910) and (BraG or PA4909)
PROTEIN_CLASS: 3.A.1.4
SOURCE: iMO1056|Opt208964
DGR: -6.82
DGR_ERROR: 0.72
KEGG: null
METACYC: 3.6.3.22-RXN.ce.metaexp.ILE_ILE
BIGG: ILEabc
IMO1056: ILEabc
KEGG_PATHWAY: null
METACYC_PATHWAY: null
MODELSEED_PATHWAY: null
REFERENCES: null

26. Carnitine import via ABC system (periplasm to cytoplasm, irreversible)
   H2O [cytosol] + ATP [cytosol] + Carnitine [periplasm] => ADP [cytosol] + Phosphate [cytosol] + H+ [cytosol] + Carnitine [cytosol]
   Genes: (PA3888 and PA3889 and PA3891) or (PA3889 and PA3890 and PA3891)
   Note: PROTEIN_ASSOCIATION: PA3889 and (PA3890 or PA3888) and PA3891
PROTEIN_CLASS: 3.A.1.12
SOURCE: iMO1056
DGR: -6.82
DGR_ERROR: 0.72
KEGG: null
METACYC: null
BIGG: CRNabc
IMO1056: CRNabc
KEGG_PATHWAY: null
METACYC_PATHWAY: null
MODELSEED_PATHWAY: null
REFERENCES: null

27. Betaine import via ABC system (periplasm to cytosol, irreversible), EC 3.A.1.12.-
   H2O [cytosol] + ATP [cytosol] + BET [periplasm] => ADP [cytosol] + Phosphate [cytosol] + H+ [cytosol] + BET [cytosol]
   Genes: (PA0030 and PA5094 and PA5095) or (PA0030 and PA5094 and PA5377) or (PA0030 and PA5095 and PA5376) or (PA0030 and PA5376 and PA5377) or (PA3236 and PA5094 and PA5095) or (PA3236 and PA5094 and PA5377) or (PA3236 and PA5095 and PA5376) or (PA3236 and PA5376 and PA5377) or (PA3888 and PA3889 and PA3891) or (PA3889 and PA3890 and PA3891) or (PA5094 and PA5095 and PA5096) or (PA5094 and PA5095 and PA5103) or (PA5094 and PA5095 and PA5378) or (PA5094 and PA5095 and PA5388) or (PA5094 and PA5096 and PA5377) or (PA5094 and PA5103 and PA5377) or (PA5094 and PA5377 and PA5378) or (PA5094 and PA5377 and PA5388) or (PA5095 and PA5096 and PA5376) or (PA5095 and PA5103 and PA5376) or (PA5095 and PA5376 and PA5378) or (PA5095 and PA5376 and PA5388) or (PA5096 and PA5376 and PA5377) or (PA5103 and PA5376 and PA5377) or (PA5376 and PA5377 and PA5378) or (PA5376 and PA5377 and PA5388)
   Note: PROTEIN_ASSOCIATION: ((PA5096 or PA0030 or PA5103 or PA5378 or PA5388 or PA3236) and (PA5095 or PA5377) and (PA5094 or PA5376)) or (PA3889 and (PA3890 or PA3888) and PA3891)
PROTEIN_CLASS: 3.A.1.12
SOURCE: iMO1056|Opt208964
DGR: -6.82
DGR_ERROR: 0.72
KEGG: null
METACYC: null
BIGG: GLYBabc
IMO1056: GLYBabc
KEGG_PATHWAY: null
METACYC_PATHWAY: null
MODELSEED_PATHWAY: null
REFERENCES: null

28. D-Methionine import via ABC system (periplasm to cytosol, irreversible), EC 7.4.2.j
   H2O [cytosol] + ATP [cytosol] + D-Methionine [periplasm] => ADP [cytosol] + Phosphate [cytosol] + H+ [cytosol] + D-Methionine [cytosol]
   Genes: (PA2349 and PA2350 and PA2351) or (PA2349 and PA2350 and PA5504) or (PA2349 and PA2351 and PA5503) or (PA2349 and PA5503 and PA5504) or (PA2350 and PA2351 and PA3931) or (PA2350 and PA2351 and PA5505) or (PA2350 and PA3931 and PA5504) or (PA2350 and PA5504 and PA5505) or (PA2351 and PA3931 and PA5503) or (PA2351 and PA5503 and PA5505) or (PA3931 and PA5503 and PA5504) or (PA5503 and PA5504 and PA5505)
   Note: PROTEIN_ASSOCIATION: (PA5505 or PA3931 or PA2349) and (PA2351 or PA5504) and (PA5503 or PA2350)
PROTEIN_CLASS: 3.A.1.24
SOURCE: iMO1056|Opt208964
DGR: -6.82
DGR_ERROR: 0.72
KEGG: null
METACYC: null
BIGG: METDabc
IMO1056: METDabc
KEGG_PATHWAY: null
METACYC_PATHWAY: null
MODELSEED_PATHWAY: null
REFERENCES: null

29. Vitamin import via ABC system (periplasm to cytoplasm, irreversible)
   H2O [cytosol] + ATP [cytosol] + Vitamin B12 [periplasm] => ADP [cytosol] + Phosphate [cytosol] + H+ [cytosol] + Vitamin B12 [cytosol]
   Genes: PA2912 and PA4045
   Note: PROTEIN_ASSOCIATION: PA2912 and PA4045
PROTEIN_CLASS: 3.A.1.13
SOURCE: Opt208964
DGR: -6.817
DGR_ERROR: 0.717554
KEGG: null
METACYC: null
BIGG: null
IMO1056: null
KEGG_PATHWAY: null
METACYC_PATHWAY: null
MODELSEED_PATHWAY: null
REFERENCES: null

30. Ferrichrome import via ABC system (periplasm to cytoplasm, irreversible)
   H2O [cytosol] + ATP [cytosol] + Ferrichrome [periplasm] => ADP [cytosol] + Phosphate [cytosol] + H+ [cytosol] + Ferrichrome [cytosol]
   Genes: (PA2912 and PA2913 and PA2914) or (PA2912 and PA2913 and fepD) or (PA2912 and PA2913 and fepG) or (PA2912 and PA2913 and PA4707) or (PA2912 and PA2914 and fepB) or (PA2912 and PA2914 and phuT) or (PA2912 and fepB and fepD) or (PA2912 and fepB and fepG) or (PA2912 and fepB and PA4707) or (PA2912 and fepD and phuT) or (PA2912 and fepG and phuT) or (PA2912 and PA4707 and phuT) or (PA2913 and PA2914 and fepC) or (PA2913 and PA2914 and PA4706) or (PA2913 and fepC and fepD) or (PA2913 and fepC and fepG) or (PA2913 and fepC and PA4707) or (PA2913 and fepD and PA4706) or (PA2913 and fepG and PA4706) or (PA2913 and PA4706 and PA4707) or (PA2914 and fepC and fepB) or (PA2914 and fepC and phuT) or (PA2914 and fepB and PA4706) or (PA2914 and PA4706 and phuT) or (fepC and fepB and fepD) or (fepC and fepB and fepG) or (fepC and fepB and PA4707) or (fepC and fepD and phuT) or (fepC and fepG and phuT) or (fepC and PA4707 and phuT) or (fepB and fepD and PA4706) or (fepB and fepG and PA4706) or (fepB and PA4706 and PA4707) or (fepD and PA4706 and phuT) or (fepG and PA4706 and phuT) or (PA4706 and PA4707 and phuT)
   Note: PROTEIN_ASSOCIATION: (PhuT or FepB or PA2913) and (PA4707 or FepD or FepG or PA2914) and (PA4706 or FepC or PA2912)
PROTEIN_CLASS: 3.A.1.14
SOURCE: iMO1056
DGR: -6.82
DGR_ERROR: 0.72
KEGG: null
METACYC: null
BIGG: FERRICHabc
IMO1056: FERRICHabc
KEGG_PATHWAY: null
METACYC_PATHWAY: null
MODELSEED_PATHWAY: null
REFERENCES: null

31. Fe-enterobactin import via ABC system (periplasm to cytoplasm, irreversible)
   H2O [cytosol] + ATP [cytosol] + Fe-enterochlin [periplasm] => ADP [cytosol] + Phosphate [cytosol] + H+ [cytosol] + Fe-enterochlin [cytosol]
   Genes: (PA2912 and PA2913 and PA2914) or (PA2912 and PA2913 and fepD) or (PA2912 and PA2913 and fepG) or (PA2912 and PA2913 and PA4707) or (PA2912 and PA2914 and fepB) or (PA2912 and PA2914 and phuT) or (PA2912 and fepB and fepD) or (PA2912 and fepB and fepG) or (PA2912 and fepB and PA4707) or (PA2912 and fepD and phuT) or (PA2912 and fepG and phuT) or (PA2912 and PA4707 and phuT) or (PA2913 and PA2914 and fepC) or (PA2913 and PA2914 and PA4706) or (PA2913 and fepC and fepD) or (PA2913 and fepC and fepG) or (PA2913 and fepC and PA4707) or (PA2913 and fepD and PA4706) or (PA2913 and fepG and PA4706) or (PA2913 and PA4706 and PA4707) or (PA2914 and fepC and fepB) or (PA2914 and fepC and phuT) or (PA2914 and fepB and PA4706) or (PA2914 and PA4706 and phuT) or (fepC and fepB and fepD) or (fepC and fepB and fepG) or (fepC and fepB and PA4707) or (fepC and fepD and phuT) or (fepC and fepG and phuT) or (fepC and PA4707 and phuT) or (fepB and fepD and PA4706) or (fepB and fepG and PA4706) or (fepB and PA4706 and PA4707) or (fepD and PA4706 and phuT) or (fepG and PA4706 and phuT) or (PA4706 and PA4707 and phuT)
   Note: PROTEIN_ASSOCIATION: (PhuT or FepB or PA2913) and (PA4707 or FepD or FepG or PA2914) and (PA4706 or FepC or PA2912)
PROTEIN_CLASS: 3.A.1.14
SOURCE: iMO1056
DGR: -6.817
DGR_ERROR: 0.717554
KEGG: null
METACYC: null
BIGG: null
IMO1056: FEETERabc
KEGG_PATHWAY: null
METACYC_PATHWAY: null
MODELSEED_PATHWAY: null
REFERENCES: null

32. Iron(III) import via ABC system (periplasm to cytoplasm, irreversible), EC 3.6.3.30, 7.2.2.e
   H2O [cytosol] + ATP [cytosol] + fe3 [periplasm] => ADP [cytosol] + Phosphate [cytosol] + H+ [cytosol] + fe3 [cytosol]
   Genes: (PA3538 and hitA and hitB) or (PA3538 and hitA and PA5216) or (PA3538 and hitB and PA5217) or (PA3538 and PA5216 and PA5217)
   Note: PROTEIN_ASSOCIATION: (PA5217 or HitA) and (PA5216 or HitB) and PA3538
PROTEIN_CLASS: 3.A.1.10
SOURCE: Opt208964
DGR: -6.82
DGR_ERROR: 0.72
KEGG: null
METACYC: 3.6.3.30-RXN.ce
BIGG: FE3abc
IMO1056: null
KEGG_PATHWAY: null
METACYC_PATHWAY: null
MODELSEED_PATHWAY: null
REFERENCES: null

33. L-Methionine import via ABC system (periplasm to cytosol, irreversible), EC 3.6.3.22
   H2O [cytosol] + ATP [cytosol] + L-Methionine [periplasm] => ADP [cytosol] + Phosphate [cytosol] + L-Methionine [cytosol] + H+ [cytosol]
   Genes: (PA2349 and PA2350 and PA2351) or (PA2349 and PA2350 and PA5504) or (PA2349 and PA2351 and PA5503) or (PA2349 and PA5503 and PA5504) or (PA2350 and PA2351 and PA3931) or (PA2350 and PA2351 and PA5505) or (PA2350 and PA3931 and PA5504) or (PA2350 and PA5504 and PA5505) or (PA2351 and PA3931 and PA5503) or (PA2351 and PA5503 and PA5505) or (PA3931 and PA5503 and PA5504) or (PA5503 and PA5504 and PA5505)
   Note: PROTEIN_ASSOCIATION: (PA5505 or PA3931 or PA2349) and (PA2351 or PA5504) and (PA5503 or PA2350)
PROTEIN_CLASS: 3.A.1.24
SOURCE: iMO1056|Opt208964
DGR: -6.82
DGR_ERROR: 0.72
KEGG: null
METACYC: 3.6.3.22-RXN.ce.metaexp.MET_MET
BIGG: METabc
IMO1056: METabc
KEGG_PATHWAY: null
METACYC_PATHWAY: null
MODELSEED_PATHWAY: null
REFERENCES: null

34. Cysteine import via ABC system (periplasm to cytoplasm, irreversible), EC 3.6.3.21
   H2O [cytosol] + ATP [cytosol] + L-Cysteine [periplasm] => ADP [cytosol] + Phosphate [cytosol] + H+ [cytosol] + L-Cysteine [cytosol]
   Genes: PA0313 and PA0314
   Note: PROTEIN_ASSOCIATION: PA0313 and PA0314
PROTEIN_CLASS: 3.A.1.3.10|3.A.1.3.14
SOURCE: iMO1056
DGR: -6.82
DGR_ERROR: 0.72
KEGG: null
METACYC: 3.6.3.21-RXN.ce.metaexp.CYS_CYS|3.6.3.22-RXN.ce.metaexp.CYS_CYS
BIGG: CYSabc
IMO1056: CYSabc
KEGG_PATHWAY: null
METACYC_PATHWAY: null
MODELSEED_PATHWAY: null
REFERENCES: null

35. L-Cystine[ import via ABC system (periplasm to cytoplasm, irreversible)
   H2O [cytosol] + ATP [cytosol] + L-Cystine [periplasm] => ADP [cytosol] + Phosphate [cytosol] + H+ [cytosol] + L-Cystine [cytosol]
   Genes: PA0313 and PA0314
   Note: PROTEIN_ASSOCIATION: PA0313 and PA0314
PROTEIN_CLASS: 3.A.1.3.10|3.A.1.3.14
SOURCE: iMO1056
DGR: null
DGR_ERROR: null
KEGG: null
METACYC: null
BIGG: null
IMO1056: null
KEGG_PATHWAY: null
METACYC_PATHWAY: null
MODELSEED_PATHWAY: null
REFERENCES: null

36. Butanesulfonate import via ABC system (periplasm to cytoplasm, irreversible)
   H2O [cytosol] + ATP [cytosol] + butanesulfonate [periplasm] => ADP [cytosol] + Phosphate [cytosol] + H+ [cytosol] + butanesulfonate [cytosol]
   Genes: (PA0184 and PA0185 and PA0186) or (PA0184 and PA0185 and PA2594) or (PA0184 and PA0185 and PA2595) or (PA0184 and PA0185 and PA2596) or (PA0184 and PA0185 and PA3445) or (PA0184 and PA0185 and PA3449) or (PA0184 and PA0186 and PA3443) or (PA0184 and PA0186 and PA3448) or (PA0184 and PA2594 and PA3443) or (PA0184 and PA2594 and PA3448) or (PA0184 and PA2595 and PA3443) or (PA0184 and PA2595 and PA3448) or (PA0184 and PA2596 and PA3443) or (PA0184 and PA2596 and PA3448) or (PA0184 and PA3443 and PA3445) or (PA0184 and PA3443 and PA3449) or (PA0184 and PA3445 and PA3448) or (PA0184 and PA3448 and PA3449) or (PA0185 and PA0186 and PA3442) or (PA0185 and PA0186 and PA3447) or (PA0185 and PA2594 and PA3442) or (PA0185 and PA2594 and PA3447) or (PA0185 and PA2595 and PA3442) or (PA0185 and PA2595 and PA3447) or (PA0185 and PA2596 and PA3442) or (PA0185 and PA2596 and PA3447) or (PA0185 and PA3442 and PA3445) or (PA0185 and PA3442 and PA3449) or (PA0185 and PA3445 and PA3447) or (PA0185 and PA3447 and PA3449) or (PA0186 and PA3442 and PA3443) or (PA0186 and PA3442 and PA3448) or (PA0186 and PA3443 and PA3447) or (PA0186 and PA3447 and PA3448) or (PA2594 and PA3442 and PA3443) or (PA2594 and PA3442 and PA3448) or (PA2594 and PA3443 and PA3447) or (PA2594 and PA3447 and PA3448) or (PA2595 and PA3442 and PA3443) or (PA2595 and PA3442 and PA3448) or (PA2595 and PA3443 and PA3447) or (PA2595 and PA3447 and PA3448) or (PA2596 and PA3442 and PA3443) or (PA2596 and PA3442 and PA3448) or (PA2596 and PA3443 and PA3447) or (PA2596 and PA3447 and PA3448) or (PA3442 and PA3443 and PA3445) or (PA3442 and PA3443 and PA3449) or (PA3442 and PA3445 and PA3448) or (PA3442 and PA3448 and PA3449) or (PA3443 and PA3445 and PA3447) or (PA3443 and PA3447 and PA3449) or (PA3445 and PA3447 and PA3448) or (PA3447 and PA3448 and PA3449)
   Note: PROTEIN_ASSOCIATION: (PA3449 or PA2595 or PA2594 or PA3445 or PA0186 or PA2596) and (PA3443 or PA3448 or PA0185) and (PA3442 or PA0184 or PA3447)
PROTEIN_CLASS: 3.A.1.17.2
SOURCE: iMO1056|Opt208964
DGR: -6.817
DGR_ERROR: 0.717554
KEGG: null
METACYC: null
BIGG: null
IMO1056: BUTSabc
KEGG_PATHWAY: null
METACYC_PATHWAY: null
MODELSEED_PATHWAY: null
REFERENCES: null

37. Cobalamin import via ABC system (periplasm to cytoplasm, irreversible), EC 3.6.3.33
   H2O [cytosol] + ATP [cytosol] + Vitamin B12r [periplasm] => ADP [cytosol] + Phosphate [cytosol] + H+ [cytosol] + Vitamin B12r [cytosol]
   Genes: PA2912 and PA4045
   Note: PROTEIN_ASSOCIATION: PA2912 and PA4045
PROTEIN_CLASS: 3.A.1.13
SOURCE: Opt208964
DGR: -6.82
DGR_ERROR: 0.72
KEGG: null
METACYC: 3.6.3.33-RXN.ce.metaexp.CPD-1829_CPD-1829
BIGG: null
IMO1056: null
KEGG_PATHWAY: null
METACYC_PATHWAY: null
MODELSEED_PATHWAY: null
REFERENCES: null

38. Cadmium export via ABC system (cytoplasm to periplasm, irreversible), EC 3.6.3.3, 3.6.3.46, 3.A.3.-.-
   H2O [cytosol] + ATP [cytosol] + Cd2+ [cytosol] => ADP [cytosol] + Phosphate [cytosol] + H+ [cytosol] + Cd2+ [periplasm]
   Genes: (PA2435) or (PA3690) or (PA3920)
   Note: PROTEIN_ASSOCIATION: PA3690 or PA3920 or PA2435
PROTEIN_CLASS: 3.A.3.6
SOURCE: Opt208964
DGR: -6.82
DGR_ERROR: 0.72
KEGG: null
METACYC: 3.6.3.3-RXN.ce
BIGG: CD2abc1
IMO1056: null
KEGG_PATHWAY: null
METACYC_PATHWAY: null
MODELSEED_PATHWAY: null
REFERENCES: null

39. Ala-L-Asp-L import via ABC system (periplasm to cytoplasm, irreversible), EC 3.6.3.23, 3.A.1.5.-
   H2O [cytosol] + ATP [cytosol] + ala-L-asp-L [periplasm] => ADP [cytosol] + Phosphate [cytosol] + H+ [cytosol] + ala-L-asp-L [cytosol]
   Genes: (PA4496 and PA4503 and PA4504 and PA4505 and PA4506) or (PA4497 and PA4503 and PA4504 and PA4505 and PA4506) or (PA4500 and PA4503 and PA4504 and PA4505 and PA4506) or (PA4502 and PA4503 and PA4504 and PA4505 and PA4506) or (PA4503 and PA4504 and PA4505 and PA4506 and PA5317)
   Note: PROTEIN_ASSOCIATION: (PA4496 or PA4500 or PA4502 or PA4497 or PA5317) and PA4503 and PA4504 and PA4505 and PA4506
PROTEIN_CLASS: 3.A.1.5
SOURCE: Opt208964
DGR: -6.82
DGR_ERROR: 0.72
KEGG: null
METACYC: 3.6.3.23-RXN.ce.metaexp.CPD-13404_CPD-13404
BIGG: DIPEPabc1
IMO1056: null
KEGG_PATHWAY: null
METACYC_PATHWAY: null
MODELSEED_PATHWAY: null
REFERENCES: null

40. Gly-Glu-L import via ABC system (periplasm to cytoplasm, irreversible)
   H2O [cytosol] + ATP [cytosol] + gly-glu-L [periplasm] => ADP [cytosol] + Phosphate [cytosol] + H+ [cytosol] + gly-glu-L [cytosol]
   Genes: (PA4496 and PA4503 and PA4504 and PA4505 and PA4506) or (PA4497 and PA4503 and PA4504 and PA4505 and PA4506) or (PA4500 and PA4503 and PA4504 and PA4505 and PA4506) or (PA4502 and PA4503 and PA4504 and PA4505 and PA4506) or (PA4503 and PA4504 and PA4505 and PA4506 and PA5317)
   Note: PROTEIN_ASSOCIATION: (PA4496 or PA4500 or PA4502 or PA4497 or PA5317) and PA4503 and PA4504 and PA4505 and PA4506
PROTEIN_CLASS: 3.A.1.5
SOURCE: Opt208964
DGR: -6.82
DGR_ERROR: 0.72
KEGG: null
METACYC: null
BIGG: DIPEPabc10
IMO1056: null
KEGG_PATHWAY: null
METACYC_PATHWAY: null
MODELSEED_PATHWAY: null
REFERENCES: null

41. Gly-Met-L import via ABC system (periplasm to cytoplasm, irreversible), EC 3.6.3.23, 3.A.1.5.-
   H2O [cytosol] + ATP [cytosol] + Gly-Met [periplasm] => ADP [cytosol] + Phosphate [cytosol] + H+ [cytosol] + Gly-Met [cytosol]
   Genes: (PA4496 and PA4503 and PA4504 and PA4505 and PA4506) or (PA4497 and PA4503 and PA4504 and PA4505 and PA4506) or (PA4500 and PA4503 and PA4504 and PA4505 and PA4506) or (PA4502 and PA4503 and PA4504 and PA4505 and PA4506) or (PA4503 and PA4504 and PA4505 and PA4506 and PA5317)
   Note: PROTEIN_ASSOCIATION: (PA4496 or PA4500 or PA4502 or PA4497 or PA5317) and PA4503 and PA4504 and PA4505 and PA4506
PROTEIN_CLASS: 3.A.1.5
SOURCE: Opt208964
DGR: -6.82
DGR_ERROR: 0.72
KEGG: null
METACYC: 3.6.3.23-RXN.ce.metaexp.CPD-13393_CPD-13393
BIGG: DIPEPabc11
IMO1056: null
KEGG_PATHWAY: null
METACYC_PATHWAY: null
MODELSEED_PATHWAY: null
REFERENCES: null

42. Met-L-Ala-L import via ABC system (periplasm to cytoplasm, irreversible), EC 3.A.1.5.-
   H2O [cytosol] + ATP [cytosol] + met-L-ala-L [periplasm] => ADP [cytosol] + Phosphate [cytosol] + H+ [cytosol] + met-L-ala-L [cytosol]
   Genes: (PA4496 and PA4503 and PA4504 and PA4505 and PA4506) or (PA4497 and PA4503 and PA4504 and PA4505 and PA4506) or (PA4500 and PA4503 and PA4504 and PA4505 and PA4506) or (PA4502 and PA4503 and PA4504 and PA4505 and PA4506) or (PA4503 and PA4504 and PA4505 and PA4506 and PA5317)
   Note: PROTEIN_ASSOCIATION: (PA4496 or PA4500 or PA4502 or PA4497 or PA5317) and PA4503 and PA4504 and PA4505 and PA4506
PROTEIN_CLASS: 3.A.1.5
SOURCE: Opt208964
DGR: -6.82
DGR_ERROR: 0.72
KEGG: null
METACYC: null
BIGG: DIPEPabc12
IMO1056: null
KEGG_PATHWAY: null
METACYC_PATHWAY: null
MODELSEED_PATHWAY: null
REFERENCES: null

43. Gly-Asp-L import via ABC system (periplasm to cytoplasm, irreversible), EC 3.6.3.23
   H2O [cytosol] + ATP [cytosol] + gly-asp-L [periplasm] => ADP [cytosol] + Phosphate [cytosol] + H+ [cytosol] + gly-asp-L [cytosol]
   Genes: (PA4496 and PA4503 and PA4504 and PA4505 and PA4506) or (PA4497 and PA4503 and PA4504 and PA4505 and PA4506) or (PA4500 and PA4503 and PA4504 and PA4505 and PA4506) or (PA4502 and PA4503 and PA4504 and PA4505 and PA4506) or (PA4503 and PA4504 and PA4505 and PA4506 and PA5317)
   Note: PROTEIN_ASSOCIATION: (PA4496 or PA4500 or PA4502 or PA4497 or PA5317) and PA4503 and PA4504 and PA4505 and PA4506
PROTEIN_CLASS: 3.A.1.5
SOURCE: Opt208964
DGR: -6.82
DGR_ERROR: 0.72
KEGG: null
METACYC: 3.6.3.23-RXN.ce.metaexp.CPD-13406_CPD-13406
BIGG: DIPEPabc13
IMO1056: null
KEGG_PATHWAY: null
METACYC_PATHWAY: null
MODELSEED_PATHWAY: null
REFERENCES: null

44. Gly-Pro-L import via ABC system (periplasm to cytoplasm, irreversible), EC 3.A.1.5.-
   H2O [cytosol] + ATP [cytosol] + gly-pro-L [periplasm] => ADP [cytosol] + Phosphate [cytosol] + H+ [cytosol] + gly-pro-L [cytosol]
   Genes: (PA4496 and PA4503 and PA4504 and PA4505 and PA4506) or (PA4497 and PA4503 and PA4504 and PA4505 and PA4506) or (PA4500 and PA4503 and PA4504 and PA4505 and PA4506) or (PA4502 and PA4503 and PA4504 and PA4505 and PA4506) or (PA4503 and PA4504 and PA4505 and PA4506 and PA5317)
   Note: PROTEIN_ASSOCIATION: (PA4496 or PA4500 or PA4502 or PA4497 or PA5317) and PA4503 and PA4504 and PA4505 and PA4506
PROTEIN_CLASS: 3.A.1.5
SOURCE: Opt208964
DGR: -6.82
DGR_ERROR: 0.72
KEGG: null
METACYC: null
BIGG: DIPEPabc14
IMO1056: null
KEGG_PATHWAY: null
METACYC_PATHWAY: null
MODELSEED_PATHWAY: null
REFERENCES: null

45. Cys-L-Gly import via ABC system (periplasm to cytoplasm, irreversible), EC 3.6.3.23, 3.A.1.5.-
   H2O [cytosol] + ATP [cytosol] + Cys-Gly [periplasm] => ADP [cytosol] + Phosphate [cytosol] + H+ [cytosol] + Cys-Gly [cytosol]
   Genes: (PA4496 and PA4503 and PA4504 and PA4505 and PA4506) or (PA4497 and PA4503 and PA4504 and PA4505 and PA4506) or (PA4500 and PA4503 and PA4504 and PA4505 and PA4506) or (PA4502 and PA4503 and PA4504 and PA4505 and PA4506) or (PA4503 and PA4504 and PA4505 and PA4506 and PA5317)
   Note: PROTEIN_ASSOCIATION: (PA4496 or PA4500 or PA4502 or PA4497 or PA5317) and PA4503 and PA4504 and PA4505 and PA4506
PROTEIN_CLASS: 3.A.1.5
SOURCE: Opt208964
DGR: -6.82
DGR_ERROR: 0.72
KEGG: null
METACYC: 3.6.3.23-RXN.ce.metaexp.CYS-GLY_CYS-GLY
BIGG: DIPEPabc15
IMO1056: null
KEGG_PATHWAY: null
METACYC_PATHWAY: null
MODELSEED_PATHWAY: null
REFERENCES: null